Porphyrin and chlorophyll metabolism in Nitrosomonas europaea ATCC 19718
Subsystem of Nitrosomonas europaea ATCC 19718 (ModelSEED/ProjectNotebooks), a genome-scale metabolic model of Nitrosomonas europaea ATCC 19718. It holds 18 reactions and 13 genes.
The model file names no subsystems; reactions are grouped by the subsystem or pathway that their identifiers have in BiGG, VMH, KEGG or MetaCyc, so a group may be only a fragment of its pathway.

- 5-Aminolevulinate <-> L-Glutamate1-semialdehyde in the cytosol. (S)-4-Amino-5-oxopentanoate 4,5-aminomutase (EC 5.4.3.8), encoded by peg_1363.
- NADPH + H+ + L-Glutamyl-tRNA-Glu <-> NADP + tRNA-Glu + L-Glutamate1-semialdehyde in the cytosol. L-glutamate-semialdehyde: NADP+ (EC 1.2.1.70), encoded by peg_1835.
- L-Glutamate + tRNA-Glu + H+ + ATP -> PPi + AMP + L-Glutamyl-tRNA-Glu in the cytosol. L-Glutamate:tRNA(Glu) ligase (AMP-forming) (EC 6.1.1.17, 6.1.1.24), encoded by peg_1558.
- Cobinamide + ATP <-> Adenosyl cobinamide + Triphosphate in the cytosol. ATP:cobinamide Cobeta-adenosyltransferase (EC 2.5.1.17), encoded by peg_614.
- Cob(I)yrinate diamide + ATP <-> Triphosphate + Adenosyl cobyrinate diamide in the cytosol. ATP:cob(I)yrinic acid-a,c-diamide Cobeta-adenosyltransferase (EC 2.5.1.17), encoded by peg_614.
- Cbl + ATP <-> Triphosphate + Calomide in the cytosol. cob(I)alamin adenosyltransferase (EC 2.5.1.17), encoded by peg_614.
- 2 5-Aminolevulinate -> Porphobilinogen + 2 H2O + H+ in the cytosol. 5-Aminolevulinate hydro-lyase(adding 5-aminolevulinate and (EC 4.2.1.24), encoded by peg_2347.
- 4 Porphobilinogen + H2O -> Hydroxymethylbilane + 4 NH3 in the cytosol. Porphobilinogen ammonia-lyase (polymerizing) (EC 2.5.1.61, 4.3.1.8), encoded by peg_573.
- Hydroxymethylbilane <-> UroporphyrinogenIII + H2O in the cytosol. Hydroxymethylbilane hydro-lyase(cyclizing) (EC 4.2.1.75), encoded by peg_574.
- UroporphyrinogenIII + 2 S-Adenosyl-L-methionine <-> 2 S-Adenosyl-homocysteine + Precorrin 2 + 2 H+ in the cytosol. S-Adenosyl-L-methionine:uroporphyrin-III C-methyltransferase (EC 2.1.1.107), encoded by peg_516.
- Precorrin 2 + NAD <-> NADH + Sirohydrochlorin + H+ in the cytosol. S-Adenosyl-L-methionine:uroporphyrin-III C-methyltransferase (EC 1.3.1.76), encoded by peg_516.
- Siroheme + 2 H+ <-> Sirohydrochlorin + Fe2+ in the cytosol. S-Adenosyl-L-methionine:uroporphyrin-III C-methyltransferase (EC 4.99.1.4), encoded by peg_516.
- Protoporphyrin + Fe2+ <-> Heme + 2 H+ in the cytosol. Protoporphyrin ferro-lyase (EC 4.99.1.1), encoded by peg_1416.
- Heme + Farnesyldiphosphate + H2O <-> PPi + hemeO in the cytosol. Heme O synthase (EC 2.5.1.-), encoded by peg_982.
- UroporphyrinogenIII + 4 H+ <-> 4 CO2 + CoproporphyrinogenIII in the cytosol. Uroporphyrinogen-III carboxy-lyase (EC 4.1.1.37), encoded by peg_431.
- O2 + 2 H+ + CoproporphyrinogenIII <-> 2 CO2 + 2 H2O + ProtoporphyrinogenIX in the cytosol. Coproporphyrinogen:oxygen oxidoreductase(decarboxylating) (EC 1.3.3.3), encoded by peg_1797.
- 3 O2 + 2 ProtoporphyrinogenIX <-> 2 Protoporphyrin + 6 H2O in the cytosol. Protoporphyrinogen-IX:oxygen oxidoreductase (EC 1.3.3.4), encoded by GAP.
- 4 H+ + UroporphyrinogenI <-> 4 CO2 + CoproporphyrinogenI in the cytosol. Uroporphyrinogen I carboxy-lyase (EC 4.1.1.37), encoded by peg_431.